Phenylalanine metabolism in Mycobacteroides franklinii
Subsystem of 948102.3 (emmamglass/ProbioticsAndWomensHealth), a genome-scale metabolic model of Mycobacteroides franklinii. It holds 29 reactions and 76 genes.
The model file names no subsystems; reactions are grouped by the subsystem or pathway that their identifiers have in BiGG, VMH, KEGG or MetaCyc, so a group may be only a fragment of its pathway.
Identifiers like miz:BAB75_27050 are KEGG genes, often of other species, which seem to stand in for this genome's matching genes.

1. 2,3-Dehydroadipyl-Coa Hydratase, EC 4.2.1.17
   (3S)-3-Hydroxyadipyl-CoA <-> 5-Carboxy-2-pentenoyl-CoA + H2O  (cytosol)
   Genes: miz:BAB75_27050 or mmv:MYCMA_2135 or miz:BAB75_06470 or mcv:BN43_60020 or miz:BAB75_16780 or miz:BAB75_08070 or msal:DSM43276_00524 or mche:BB28_03875 or mste:MSTE_02678 or dex:HWD60_13890 or miz:BAB75_23835 or msao:MYCSP_03540 or mmv:MYCMA_2134 or msao:MYCSP_21395 or miz:BAB75_25805 or mche:BB28_04330 or msal:DSM43276_00697 or mmv:MYCMA_1847 or msal:DSM43276_01055 or mab:MAB_1069c

2. 3-oxo-5,6-dehydrosuberyl-CoA thiolase, EC 2.3.1.16
   (5Z)-7-carboxy-3-oxohept-5-enoyl-CoA + CoA <-> Acetyl-CoA + 5-Carboxy-2-pentenoyl-CoA  (cytosol)
   Genes: pzu:PHZ_c1713 or msao:MYCSP_14945 or bsol:FSW04_11740 or aalg:AREALGSMS7_02917 or psuu:Psuf_001480

3. Succinyl-CoA:acetyl-CoA C-acyltransferase, EC 2.3.1.-, 2.3.1.16, 2.3.1.174
   Acetyl-CoA + Succinyl-CoA <-> 3-Oxoadipyl-CoA + CoA  (cytosol)
   Genes: miz:BAB75_10050 or msal:DSM43276_00330 or mste:MSTE_03485 or mche:BB28_04540 or miz:BAB75_18875

4. 3-Hydroxyadipyl-Coa Dehydrogenase, EC 1.1.1.157, 1.1.1.35
   NAD + (3S)-3-Hydroxyadipyl-CoA <-> NADH + H+ + 3-Oxoadipyl-CoA  (cytosol)
   Genes: msal:DSM43276_03932 or msao:MYCSP_03540 or mche:BB28_03660

5. Acetaldehyde Dehydrogenase (Acetylating), EC 1.2.1.10
   NAD + CoA + Acetaldehyde <-> NADH + Acetyl-CoA + H+  (cytosol)
   Genes: mche:BB28_02995

6. Aminephen-Rxn.P, EC 1.4.3.21, 1.4.3.4, 1.4.3.6
   Phenethylamine + H2O + O2 -> alpha-Tolualdehyde + NH3 + H2O2  (cytosol)
   Genes: mste:MSTE_03859 or mmv:MYCMA_04515

7. Aldehyde Dehydrogenase (Phenylacetaldehyde, Nad), EC 1.2.1.39, 1.2.1.5
   H2O + NAD + alpha-Tolualdehyde <-> NADH + H+ + PACT  (cytosol)
   Genes: roa:Pd630_LPD05887

8. 2-phenylacetamide amidohydrolase, EC 3.5.1.4
   H2O + H+ + 2-Phenylacetamide <-> PACT + NH3  (cytosol)
   Genes: msao:MYCSP_07610 or mvq:MYVA_1393 or miz:BAB75_03235 or msal:DSM43276_03902 or lagg:B0E33_10030 or mmv:MYCMA_1155 or mche:BB28_03470

9. Phenylacetate-Coa Ligase, EC 6.2.1.30
   ATP + CoA + PACT -> PPi + AMP + 2 H+ + Phenylacetyl-CoA  (cytosol)
   Genes: ccro:CMC5_017730 or dwd:DSCW_47150 or dov:DSCO28_35770 or dalk:DSCA_28400

10. Phenylacetyl-Coa:Oxygen Oxidoreductase (1,2-Epoxidizing), EC 1.14.13.149
   Phenylacetyl-CoA + NADPH + O2 + H+ -> H2O + NADP + 2-(1,2-Epoxy-1,2-dihydrophenyl)acetyl-CoA  (cytosol)
   Genes: ndk:I601_2864 or npn:JI59_20045 or aeb:C6I20_03080 or sdv:BN159_7595 or pko:PKOR_22185

11. R09840, EC 3.1.2.-
   H2O + Phenylacetyl-CoA -> 2-phenylacetate + CoA + H+  (cytosol)
   Genes: nbr:O3I_016355 or aql:BXU06_01490

12. phenylacetyl-CoA:quinone oxidoreductase, EC 1.17.5.1
   H2O + 2 Chinone + Phenylacetyl-CoA <-> Phenylglyoxylyl-CoA + 2 Quinol  (cytosol)
   Genes: tcl:Tchl_0105

13. phenylglyoxylyl-CoA hydrolase, EC 3.1.2.25
   H2O + Phenylglyoxylyl-CoA -> CoA + H+ + Benzoylformate  (cytosol)
   Genes: tcl:Tchl_0105

14. Aldehyde:NADP+ oxidoreductase, EC 1.2.1.5
   H2O + NADP + alpha-Tolualdehyde <-> NADPH + H+ + PACT  (cytosol)
   Genes: roa:Pd630_LPD05887

15. Phenylethylalcohol:NAD+ oxidoreductase, EC 1.1.1.1, 1.1.1.90
   NADH + H+ + alpha-Tolualdehyde <-> 2-phenylethanol + NAD  (cytosol)
   Genes: msao:MYCSP_20490

16. 3-(3-Hydroxyphenyl)Propanoate,Nadh:Oxygen Oxidoreductase (2-Hydroxylating), EC 1.14.13.127
   Dihydro-3-coumaric acid + NADH + O2 + H+ -> 2,3-Dihydroxyphenylpropanoate + H2O + NAD  (cytosol)
   Genes: noa:BKM31_20715 or arh:AHiyo8_50010 or miz:BAB75_21500

17. (2E)-3-(3-Hydroxyphenyl)Prop-2-Enoate,Nadh:Oxygen Oxidoreductase (2-Hydroxylating), EC 1.14.13.127
   3-Coumaric acid + NADH + O2 + H+ -> 2,3-dihydroxicinnamic acid + H2O + NAD  (cytosol)
   Genes: noa:BKM31_20715 or arh:AHiyo8_50010 or miz:BAB75_21500

18. 2-(1,2-Epoxy-1,2-Dihydrophenyl)Acetyl-Coa Isomerase, EC 5.3.3.18
   2-Oxepin-2(3H)-ylideneacetyl-CoA -> 2-(1,2-Epoxy-1,2-dihydrophenyl)acetyl-CoA  (cytosol)
   Genes: pzu:PHZ_c1713 or msao:MYCSP_14945 or bsol:FSW04_11740 or aalg:AREALGSMS7_02917 or psuu:Psuf_001480

19. Caffeoyl-CoA O-methyltransferase, EC 2.1.1.104
   Caffeoyl-CoA + S-Adenosyl-L-methionine <-> Feruloyl-CoA + S-Adenosyl-homocysteine + H+  (cytosol)
   Genes: tco:Theco_1395 or nid:NPIRD3C_1475 or rca:Rcas_1933 or kit:CFP65_2063

20. 4-Hydroxy-2-Oxopentanoate Pyruvate-Lyase (Acetaldehyde-Forming), EC 4.1.3.39
   Pyruvate + Acetaldehyde <-> 4-Hydroxy-2-oxovalerate  (cytosol)
   Genes: msal:DSM43276_00544

21. 2-oxopent-4-enoate hydratase, EC 4.2.1.80
   Oxopent-4-enoate + H2O <-> 4-Hydroxy-2-oxovalerate  (cytosol)
   Genes: mabl:MMASJCM_0613

22. Phenylalanine Transaminase, EC 2.6.1.1, 2.6.1.5, 2.6.1.57
   L-Glutamate + Phenylpyruvate <-> 2-Oxoglutarate + L-Phenylalanine  (cytosol)
   Genes: miz:BAB75_01335 or mste:MSTE_02107 or miz:BAB75_14465 or tts:Ththe16_0341 or miz:BAB75_10370

23. L-Phenylalanine:Oxygen Oxidoreductase (Decarboxylating), EC 1.11.1.21, 1.11.1.7, 1.13.12.9
   O2 + L-Phenylalanine -> 2-Phenylacetamide + H2O + CO2  (cytosol)
   Genes: miz:BAB75_13320

24. trans-Cinnamate,NADH:oxygen oxidoreductase (2,3-hydroxylating), EC 1.14.12.19
   (E)-Cinnamate + NADH + O2 + H+ -> cis-3-(3-Carboxyethenyl)-3,5-cyclohexadiene-1,2-diol + NAD  (cytosol)
   Genes: msao:MYCSP_17725

25. N-Benzoylglycine amidohydrolase, EC 3.5.1.32
   Hippurate + H2O <-> Glycine + Benzoate  (cytosol)
   Genes: rhr:CKA34_20960 or pht:BLM14_26100

26. 2-hydroxy-6-ketononotrienedioate hydrolase, EC 3.7.1.-, 3.7.1.14
   2-Hydroxy-6-ketononatrienedioate + H2O -> H+ + Fumarate + Oxopent-4-enoate  (cytosol)
   Genes: gbr:Gbro_4501

27. 2-Hydroxy-6-Oxonona-2,4-Diene-1,9-Dioate Succinylhydrolase, EC 3.7.1.-, 3.7.1.14
   2-Hydroxy-6-oxonona-2,4-diene-1,9-dioate + H2O -> Succinate + H+ + Oxopent-4-enoate  (cytosol)
   Genes: gbr:Gbro_4501

28. Phenylpropanoate:NAD+ delta2-oxidoreductase, EC 1.3.1.31
   NADH + H+ + (E)-Cinnamate <-> Phenylpropanoate + NAD  (cytosol)
   Genes: cdrk:B9W14_03570

29. 3-phenylpropanoate,NADH:oxygen oxidoreductase (2,3-hydroxylating), EC 1.14.12.19
   Phenylpropanoate + NADH + O2 + H+ -> cis-3-(3-carboxyethyl)-3,5-cyclohexadiene-1,2-diol + NAD  (cytosol)
   Genes: msao:MYCSP_17725